Biosynthesis of secondary metabolites - Mycobacterium pseudoshottsii (part 3 of 3)
KEGG pathway mpse01110
Organism: Mycobacterium pseudoshottsii (Prokaryotes > Bacteria > Actinomycetota > Mycobacterium)
Derived from the reference map by orthology, which does not show that the pathway is active here.

Further reactions:
* S-Adenosylmethioninamine + Putrescine <=> Spermidine. S-Adenosylmethioninamine + Putrescine <=> 5'-Methylthioadenosine + Spermidine (R01920, EC 2.5.1.16). Catalysed by spermidine synthase: speE (MPSD_21450).
* sn-Glycerol 3-phosphate <=> Glycerone phosphate. sn-Glycerol 3-phosphate + NAD+ <=> Glycerone phosphate + NADH + H+ (R00842, EC 1.1.1.94). Catalysed by glycerol-3-phosphate dehydrogenase (NAD(P)+): gpsA2 (MPSD_10470), gpsA (MPSD_41070).
* sn-Glycerol 3-phosphate <=> Glycerone phosphate. sn-Glycerol 3-phosphate + NADP+ <=> Glycerone phosphate + NADPH + H+ (R00844, EC 1.1.1.94). Catalysed by glycerol-3-phosphate dehydrogenase (NAD(P)+): gpsA2, gpsA.
* sn-Glycerol 3-phosphate <=> Glycerone phosphate. sn-Glycerol 3-phosphate + FAD <=> Glycerone phosphate + FADH2 (R00848, EC 1.1.5.3). Catalysed by glycerol-3-phosphate dehydrogenase: glpD2 (MPSD_13990), glpD1 (MPSD_34190).
* sn-Glycerol 3-phosphate <=> 1-Acyl-sn-glycerol 3-phosphate. sn-Glycerol 3-phosphate + Acyl-CoA <=> 1-Acyl-sn-glycerol 3-phosphate + CoA (R00851, EC 2.3.1.15). Catalysed by glycerol-3-phosphate O-acyltransferase: plsB1 (MPSD_24060), plsB (MPSD_38940).
* D-Ribulose 5-phosphate <=> D-Xylulose 5-phosphate (R01529, EC 5.1.3.1). Catalysed by ribulose-phosphate 3-epimerase: rpe (MPSD_22440).
* 2-Polyprenyl-6-methoxy-1,4-benzoquinone <=> 2-Polyprenyl-3-methyl-6-methoxy-1,4-benzoquinone. 2-Polyprenyl-6-methoxy-1,4-benzoquinone + S-Adenosyl-L-methionine <=> 2-Polyprenyl-3-methyl-6-methoxy-1,4-benzoquinone + S-Adenosyl-L-homocysteine (R08774). Catalysed by demethylmenaquinone methyltransferase / 2-methoxy-6-polyprenyl-1,4-benzoquinol methylase: menG.
* D-Fructose 6-phosphate <=> D-Fructose 1,6-bisphosphate. ATP + D-Fructose 6-phosphate <=> ADP + D-Fructose 1,6-bisphosphate (R00756, EC 2.7.1.11). Catalysed by 6-phosphofructokinase 2: pfkB (MPSD_35570); ATP-dependent phosphofructokinase / diphosphate-dependent phosphofructokinase: MPSD_34870, pfkA (MPSD_41370).
* D-Fructose 1,6-bisphosphate <=> Glycerone phosphate + D-Glyceraldehyde 3-phosphate (R01068, EC 4.1.2.13). Catalysed by fructose-bisphosphate aldolase, class II: fba (MPSD_07800).
* D-Glyceraldehyde 3-phosphate <=> Glycerone phosphate (R01015, EC 5.3.1.1). Catalysed by triosephosphate isomerase (TIM): tpiA (MPSD_22700).
* D-Glyceraldehyde 3-phosphate <=> 3-Phospho-D-glyceroyl phosphate. D-Glyceraldehyde 3-phosphate + Orthophosphate + NAD+ <=> 3-Phospho-D-glyceroyl phosphate + NADH + H+ (R01061, EC 1.2.1.12). Catalysed by glyceraldehyde 3-phosphate dehydrogenase (phosphorylating): gap (MPSD_22680).
* D-Glyceraldehyde 3-phosphate + D-Fructose 6-phosphate <=> D-Erythrose 4-phosphate + D-Xylulose 5-phosphate. D-Fructose 6-phosphate + D-Glyceraldehyde 3-phosphate <=> D-Erythrose 4-phosphate + D-Xylulose 5-phosphate (R01067, EC 2.2.1.1). Catalysed by transketolase: tkt (MPSD_22830).
* D-Glyceraldehyde 3-phosphate + Sedoheptulose 7-phosphate <=> D-Xylulose 5-phosphate + D-Ribose 5-phosphate. Sedoheptulose 7-phosphate + D-Glyceraldehyde 3-phosphate <=> D-Ribose 5-phosphate + D-Xylulose 5-phosphate (R01641, EC 2.2.1.1). Catalysed by transketolase: tkt.
* D-Ribose 5-phosphate <=> 5-Phospho-alpha-D-ribose 1-diphosphate. ATP + D-Ribose 5-phosphate <=> AMP + 5-Phospho-alpha-D-ribose 1-diphosphate (R01049, EC 2.7.6.1). Catalysed by ribose-phosphate pyrophosphokinase: prs (MPSD_46150).
* D-Ribose 5-phosphate <=> D-Ribulose 5-phosphate (R01056, EC 5.3.1.6). Catalysed by ribose 5-phosphate isomerase B: rpiB (MPSD_38700).
* D-Glyceraldehyde 3-phosphate + Sedoheptulose 7-phosphate <=> D-Erythrose 4-phosphate + D-Fructose 6-phosphate. Sedoheptulose 7-phosphate + D-Glyceraldehyde 3-phosphate <=> D-Erythrose 4-phosphate + D-Fructose 6-phosphate (R08575, EC 2.2.1.2). Catalysed by transaldolase: tal (MPSD_22820).
* D-Fructose 6-phosphate <=> D-Fructose 1,6-bisphosphate. D-Fructose 1,6-bisphosphate + H2O <=> D-Fructose 6-phosphate + Orthophosphate (R00762, EC 3.1.3.11). Catalysed by fructose-1,6-bisphosphatase II: glpX (MPSD_45080).
* D-Fructose 6-phosphate <=> D-Fructose 1,6-bisphosphate. Diphosphate + D-Fructose 6-phosphate <=> Orthophosphate + D-Fructose 1,6-bisphosphate (R00764, EC 2.7.1.90). Catalysed by ATP-dependent phosphofructokinase / diphosphate-dependent phosphofructokinase: MPSD_34870, pfkA.
* 2-Oxoadipate <=> Glutaryl-CoA. 2-Oxoadipate + CoA + NAD+ <=> Glutaryl-CoA + CO2 + NADH + H+ (R01933, EC 1.2.1.-). Catalysed by dihydrolipoyl dehydrogenase: lpdC.
* Glutaryl-CoA <=> Crotonoyl-CoA. Glutaryl-CoA + Electron-transferring flavoprotein <=> Crotonoyl-CoA + Reduced electron-transferring flavoprotein + CO2 (R02488, EC 1.3.8.6). Catalysed by glutaryl-CoA dehydrogenase: fadE7 (MPSD_08130).
* Cephalosporin C <=> (7R)-7-(5-Carboxy-5-oxopentanoyl)aminocephalosporinate. Cephalosporin C + H2O + Oxygen <=> (7R)-7-(5-Carboxy-5-oxopentanoyl)aminocephalosporinate + Ammonia + Hydrogen peroxide (R07400, EC 1.4.3.3). Catalysed by D-amino-acid oxidase: aao (MPSD_25250).
* Indole <=> L-Tryptophan. L-Serine + Indole <=> L-Tryptophan + H2O (R00674, EC 4.2.1.20). Catalysed by tryptophan synthase alpha chain: trpA; tryptophan synthase beta chain: trpB.
* L-Arginine <=> L-Citrulline. L-Arginine + H2O <=> L-Citrulline + Ammonia (R00552, EC 3.5.3.6). Catalysed by arginine deiminase: arcA (MPSD_46400).
* Propanoyl-CoA <=> (S)-Methylmalonyl-CoA. ATP + Propanoyl-CoA + HCO3- <=> ADP + Orthophosphate + (S)-Methylmalonyl-CoA (R01859, EC 6.4.1.3). Catalysed by acetyl-CoA/propionyl-CoA/long-chain acyl-CoA carboxylase, biotin carboxylase, biotin carboxyl carrier protein: accA3; acetyl-CoA/propionyl-CoA carboxylase carboxyl transferase subunit: accD6; propionyl-CoA/long-chain acyl-CoA carboxylase carboxyl transferase subunit: accD5 (MPSD_14330); acyl-CoA carboxylase epsilon subunit: MPSD_14320.
* Prephenate <=> 3-(4-Hydroxyphenyl)pyruvate. Prephenate + NAD+ <=> 3-(4-Hydroxyphenyl)pyruvate + CO2 + NADH + H+ (R01728, EC 1.3.1.12). Catalysed by prephenate dehydrogenase: tyrA (MPSD_54120).
* Isocitrate <=> Oxalosuccinate. Isocitrate + NADP+ <=> Oxalosuccinate + NADPH + H+ (R01899, EC 1.1.1.42). Catalysed by isocitrate dehydrogenase: icd2 (MPSD_01560).
* Oxalosuccinate <=> 2-Oxoglutarate. Oxalosuccinate <=> 2-Oxoglutarate + CO2 (R00268, EC 1.1.1.42). Catalysed by isocitrate dehydrogenase: icd2.
* (S)-Malate <=> Oxaloacetate. (S)-Malate + Quinone <=> Oxaloacetate + Hydroquinone (R00361, EC 1.1.5.4). Catalysed by malate dehydrogenase (quinone): mqo (MPSD_18900).
* (S)-Malate <=> Fumarate. (S)-Malate <=> Fumarate + H2O (R01082, EC 4.2.1.2). Catalysed by fumarate hydratase, class II: fumC (MPSD_45090).
* D-Glucose 1-phosphate <=> alpha-D-Glucose 6-phosphate (R00959, EC 5.4.2.2). Catalysed by phosphoglucomutase: pgmA (MPSD_42550).
* alpha-D-Glucose 6-phosphate <=> beta-D-Glucose 6-phosphate (R02739, EC 5.3.1.9). Catalysed by glucose-6-phosphate isomerase: pgi (MPSD_47110).
* beta-D-Glucose 6-phosphate <=> D-Glucono-1,5-lactone 6-phosphate. beta-D-Glucose 6-phosphate + NADP+ <=> D-Glucono-1,5-lactone 6-phosphate + NADPH + H+ (R02736, EC 1.1.1.363, 1.1.1.49). Catalysed by glucose-6-phosphate 1-dehydrogenase: zwf2 (MPSD_22810), zwf1 (MPSD_44820).
* D-Glucono-1,5-lactone 6-phosphate <=> 6-Phospho-D-gluconate. D-Glucono-1,5-lactone 6-phosphate + H2O <=> 6-Phospho-D-gluconate (R02035, EC 3.1.1.31). Catalysed by 6-phosphogluconolactonase: pgl (MPSD_22790).
* 6-Phospho-D-gluconate <=> D-Ribulose 5-phosphate. 6-Phospho-D-gluconate + NADP+ <=> D-Ribulose 5-phosphate + CO2 + NADPH + H+ (R01528, EC 1.1.1.44). Catalysed by 6-phosphogluconate dehydrogenase: gnd1 (MPSD_27940), gnd2 (MPSD_44810).
* 6-Phospho-D-gluconate <=> D-Ribulose 5-phosphate. 6-Phospho-D-gluconate + NAD+ <=> D-Ribulose 5-phosphate + CO2 + NADH + H+ (R10221, EC 1.1.1.343). Catalysed by 6-phosphogluconate dehydrogenase: gnd1, gnd2.
* beta-D-Glucose 6-phosphate <=> D-Glucono-1,5-lactone 6-phosphate. beta-D-Glucose 6-phosphate + NAD+ <=> D-Glucono-1,5-lactone 6-phosphate + NADH + H+ (R10907, EC 1.1.1.363). Catalysed by glucose-6-phosphate 1-dehydrogenase: zwf2, zwf1.
* alpha-D-Glucose 6-phosphate <=> beta-D-Fructose 6-phosphate (R02740, EC 5.3.1.9). Catalysed by glucose-6-phosphate isomerase: pgi.
* alpha-D-Glucose 6-phosphate <=> D-Fructose 6-phosphate (R13199, EC 5.3.1.9). Catalysed by glucose-6-phosphate isomerase: pgi.
* D-Glucose 1-phosphate <=> D-Glucose 6-phosphate (R08639, EC 5.4.2.2). Catalysed by phosphoglucomutase: pgmA.
* D-Glucose 6-phosphate <=> D-Glucose. ATP + D-Glucose <=> ADP + D-Glucose 6-phosphate (R00299, EC 2.7.1.2). Catalysed by glucokinase: MPSD_11190.
* D-Gluconic acid <=> 6-Phospho-D-gluconate. ATP + D-Gluconic acid <=> ADP + 6-Phospho-D-gluconate (R01737, EC 2.7.1.12). Catalysed by gluconokinase: aroK_2 (MPSD_31250).
* D-Glucose 6-phosphate <=> D-Fructose 6-phosphate (R00771, EC 5.3.1.9). Catalysed by glucose-6-phosphate isomerase: pgi.
* D-Glucose 6-phosphate <=> 1D-myo-Inositol 3-phosphate (R07324, EC 5.5.1.4). Catalysed by myo-inositol-1-phosphate synthase: MPSD_00620.
* 1D-myo-Inositol 3-phosphate <=> myo-Inositol. 1D-myo-Inositol 3-phosphate + H2O <=> myo-Inositol + Orthophosphate (R01187, EC 3.1.3.25). Catalysed by myo-inositol-1(or 4)-monophosphatase: suhB (MPSD_20350), impA (MPSD_24370).
* Starch <=> D-Glucose 1-phosphate. Starch + Orthophosphate <=> Amylose + D-Glucose 1-phosphate (R02111, EC 2.4.1.1). Catalysed by glycogen phosphorylase: glgP (MPSD_18060), MPSD_26200; 4-alpha-glucanotransferase: malQ (MPSD_27350).
* Starch <=> Maltose + Dextrin. Starch <=> Dextrin + Maltose (R02112, EC 3.2.1.1, 3.2.1.133). Catalysed by cyclomaltodextrinase / maltogenic alpha-amylase / neopullulanase: MPSD_28320; maltose alpha-D-glucosyltransferase / alpha-amylase: treS (MPSD_04150).
* Maltodextrin <=> Maltose. Maltodextrin + H2O <=> Maltose (R11262, EC 3.2.1.1, 3.2.1.133). Catalysed by cyclomaltodextrinase / maltogenic alpha-amylase / neopullulanase: MPSD_28320; maltose alpha-D-glucosyltransferase / alpha-amylase: treS.
* alpha,alpha-Trehalose <=> D-Glucose. alpha,alpha-Trehalose + H2O <=> 2 D-Glucose (R00010, EC 3.2.1.28). Catalysed by alpha,alpha-trehalase: MPSD_37890.
* L-Homoserine <=> O-Succinyl-L-homoserine. Succinyl-CoA + L-Homoserine <=> CoA + O-Succinyl-L-homoserine (R01777, EC 2.3.1.46). Catalysed by homoserine O-acetyltransferase/O-succinyltransferase: metX (MPSD_13390).
* O-Succinyl-L-homoserine <=> Succinate + L-Cystathionine. O-Succinyl-L-homoserine + L-Cysteine <=> L-Cystathionine + Succinate (R03260, EC 2.5.1.48). Catalysed by cystathionine gamma-synthase: metB (MPSD_45310).
* Succinate <=> Succinyl-CoA. ATP + Succinate + CoA <=> ADP + Orthophosphate + Succinyl-CoA (R00405, EC 6.2.1.5). Catalysed by succinyl-CoA synthetase alpha subunit: sucD (MPSD_47000); succinyl-CoA synthetase beta subunit: sucC (MPSD_47010).
* Succinate <=> Fumarate. Quinone + Succinate <=> Hydroquinone + Fumarate (R02164, EC 1.3.5.1). Catalysed by succinate dehydrogenase flavoprotein subunit: MPSD_06260, sdhA (MPSD_13710); succinate dehydrogenase iron-sulfur subunit: MPSD_06250, sdhB (MPSD_13700); succinate dehydrogenase cytochrome b subunit: MPSD_13730; succinate dehydrogenase membrane anchor subunit: sdhD (MPSD_13720).
* L-Threonine <=> 2-Oxobutanoate. L-Threonine <=> 2-Oxobutanoate + Ammonia (R00996, EC 4.3.1.19). Catalysed by threonine dehydratase: ilvA.
* beta-Citronellol <=> (R)-(+)-Citronellal. beta-Citronellol + NAD+ <=> (R)-(+)-Citronellal + NADH + H+ (R10125, EC 1.1.1.-). Catalysed by citronellol/citronellal dehydrogenase: MPSD_15170.
* Fe-coproporphyrin III <=> Coproporphyrin III. Fe-coproporphyrin III + 2 H+ <=> Coproporphyrin III + Fe2+ (R11329, EC 4.99.1.9). Catalysed by protoporphyrin/coproporphyrin ferrochelatase: hemH.
* Aminofructose 6-phosphate <=> Iminoerythrose 4-phosphate. Aminofructose 6-phosphate + D-Ribose 5-phosphate <=> Iminoerythrose 4-phosphate + Sedoheptulose 7-phosphate (R06590, EC 2.2.1.1). Catalysed by transketolase: tkt.
* Cadaverine <=> 5-Aminopentanal. Cadaverine + H2O + Oxygen <=> 5-Aminopentanal + Ammonia + Hydrogen peroxide (R06740, EC 1.4.3.21). Catalysed by primary-amine oxidase: MPSD_26720.
* AMP <=> ADP. ATP + AMP <=> 2 ADP (R00127, EC 2.7.4.3). Catalysed by adenylate kinase: adk (MPSD_12130).
* IMP <=> 1-(5'-Phosphoribosyl)-5-formamido-4-imidazolecarboxamide. IMP + H2O <=> 1-(5'-Phosphoribosyl)-5-formamido-4-imidazolecarboxamide (R01127, EC 3.5.4.10). Catalysed by phosphoribosylaminoimidazolecarboxamide formyltransferase / IMP cyclohydrolase: purH (MPSD_46930).
* IMP <=> Xanthosine 5'-phosphate. IMP + NAD+ + H2O <=> Xanthosine 5'-phosphate + NADH + H+ (R01130, EC 1.1.1.205). Catalysed by IMP dehydrogenase: guaB (MPSD_12810), MPSD_12820.
* Xanthosine 5'-phosphate <=> Xanthine. Xanthosine 5'-phosphate + Diphosphate <=> Xanthine + 5-Phospho-alpha-D-ribose 1-diphosphate (R02142, EC 2.4.2.8). Catalysed by hypoxanthine phosphoribosyltransferase: hpt (MPSD_03540).
* Xanthosine <=> Xanthine. Xanthosine + H2O <=> Xanthine + D-Ribose (R02143, EC 3.2.2.1). Catalysed by purine nucleosidase: iunH (MPSD_12970).
* Xanthosine <=> Xanthine. Xanthosine + Orthophosphate <=> Xanthine + alpha-D-Ribose 1-phosphate (R02297, EC 2.4.2.1). Catalysed by purine-nucleoside phosphorylase: punA (MPSD_13930).
* L-Asparagine <=> L-Aspartate. L-Asparagine + H2O <=> L-Aspartate + Ammonia (R00485, EC 3.5.1.1). Catalysed by L-asparaginase: ansA (MPSD_23950).
* Sulfate <=> Adenylyl sulfate. ATP + Sulfate <=> Diphosphate + Adenylyl sulfate (R00529, EC 2.7.7.4). Catalysed by bifunctional enzyme CysN/CysC: cysNC (MPSD_17430); sulfate adenylyltransferase subunit 2: cysD (MPSD_17420).
* L-Asparagine <=> L-Aspartate. ATP + L-Aspartate + L-Glutamine + H2O <=> AMP + Diphosphate + L-Asparagine + L-Glutamate (R00578, EC 6.3.5.4). Catalysed by asparagine synthase (glutamine-hydrolysing): asnB (MPSD_33260).
* Ethanol <=> Acetaldehyde. Ethanol + NADP+ <=> Acetaldehyde + NADPH + H+ (R00746, EC 1.1.1.2). Catalysed by alcohol dehydrogenase (NADP+): adhC (MPSD_41920).
* Ethanol <=> Acetaldehyde. Ethanol + NAD+ <=> Acetaldehyde + NADH + H+ (R00754, EC 1.1.1.1). Catalysed by S-(hydroxymethyl)glutathione dehydrogenase / alcohol dehydrogenase: adhB (MPSD_51260); alcohol dehydrogenase, propanol-preferring: adhA (MPSD_28150), MPSD_51000.
* 5-Phosphoribosylamine <=> 5-Phospho-alpha-D-ribose 1-diphosphate. 5-Phosphoribosylamine + Diphosphate + L-Glutamate <=> L-Glutamine + 5-Phospho-alpha-D-ribose 1-diphosphate + H2O (R01072, EC 2.4.2.14). Catalysed by amidophosphoribosyltransferase: purF (MPSD_50650).
* L-Leucine <=> 4-Methyl-2-oxopentanoate. L-Leucine + 2-Oxoglutarate <=> 4-Methyl-2-oxopentanoate + L-Glutamate (R01090, EC 2.6.1.42). Catalysed by branched-chain amino acid aminotransferase: ilvE.
* Butanoyl-CoA <=> Crotonoyl-CoA. Butanoyl-CoA + FAD <=> FADH2 + Crotonoyl-CoA (R01175, EC 1.3.3.6). Catalysed by acyl-CoA oxidase: MPSD_36950.
* beta-D-Glucose <=> beta-D-Glucose 6-phosphate. ATP + beta-D-Glucose <=> ADP + beta-D-Glucose 6-phosphate (R01600, EC 2.7.1.2). Catalysed by glucokinase: MPSD_11190.
* beta-D-Glucose <=> beta-D-Glucose 6-phosphate. Polyphosphate + beta-D-Glucose <=> Polyphosphate + beta-D-Glucose 6-phosphate (R02187, EC 2.7.1.63). Catalysed by polyphosphate glucokinase: ppgK (MPSD_20340).
* Apo-[acyl-carrier protein] <=> Acyl-carrier protein. CoA + Apo-[acyl-carrier protein] <=> Adenosine 3',5'-bisphosphate + Acyl-carrier protein (R01625, EC 2.7.8.7). Catalysed by holo-[acyl-carrier protein] synthase: acpS (MPSD_39490); enterobactin synthetase component D / holo-[acyl-carrier protein] synthase: MPSD_19350.
* alpha-D-Glucose <=> alpha-D-Glucose 6-phosphate. ATP + alpha-D-Glucose <=> ADP + alpha-D-Glucose 6-phosphate (R01786, EC 2.7.1.2). Catalysed by glucokinase: MPSD_11190.
* (S)-3-Hydroxybutanoyl-CoA <=> Acetoacetyl-CoA. (S)-3-Hydroxybutanoyl-CoA + NAD+ <=> Acetoacetyl-CoA + NADH + H+ (R01975, EC 1.1.1.35). Catalysed by 3-hydroxyacyl-CoA dehydrogenase / enoyl-CoA hydratase / 3-hydroxybutyryl-CoA epimerase: fadB (MPSD_48390).
* alpha-D-Glucose <=> alpha-D-Glucose 6-phosphate. Polyphosphate + alpha-D-Glucose <=> Polyphosphate + alpha-D-Glucose 6-phosphate (R02189, EC 2.7.1.63). Catalysed by polyphosphate glucokinase: ppgK.
* N-Acetylornithine <=> N-Acetyl-L-glutamate 5-semialdehyde. N-Acetylornithine + 2-Oxoglutarate <=> N-Acetyl-L-glutamate 5-semialdehyde + L-Glutamate (R02283, EC 2.6.1.11). Catalysed by acetylornithine/N-succinyldiaminopimelate aminotransferase: argD (MPSD_25100).
* Prunasin <=> Mandelonitrile. Prunasin + H2O <=> Mandelonitrile + D-Glucose (R02558, EC 3.2.1.21). Catalysed by beta-glucosidase: bglS.
* Long-chain acyl-CoA <=> Long-chain alcohol. Long-chain acyl-CoA + 2 NADPH + 2 H+ <=> Long-chain alcohol + 2 NADP+ + CoA (R10104, EC 1.2.1.84). Catalysed by alcohol-forming fatty acyl-CoA reductase: acrA1 (MPSD_12980).
* Long-chain alcohol <=> Wax ester. Long-chain acyl-CoA + Long-chain alcohol <=> CoA + Wax ester (R13459, EC 2.3.1.75). Catalysed by wax synthase / diacylglycerol O-acyltransferase: MPSD_01980, tgs3, tgs4_1, MPSD_34060.
* (R,R)-Butane-2,3-diol <=> (R)-Acetoin. (R,R)-Butane-2,3-diol + NAD+ <=> (R)-Acetoin + NADH + H+ (R02946, EC 1.1.1.4). Catalysed by (R,R)-butanediol dehydrogenase / meso-butanediol dehydrogenase / diacetyl reductase: gutB (MPSD_36090).
* Prunasin <=> Amygdalin. Prunasin + D-Glucose <=> Amygdalin + H2O (R02985, EC 3.2.1.21). Catalysed by beta-glucosidase: bglS.
* (S)-3-Hydroxybutanoyl-CoA <=> Crotonoyl-CoA. (S)-3-Hydroxybutanoyl-CoA <=> Crotonoyl-CoA + H2O (R03026, EC 4.2.1.17). Catalysed by enoyl-CoA hydratase: echA12 (MPSD_23090), echA17 (MPSD_41790), echA8 (MPSD_45390); 3-hydroxyacyl-CoA dehydrogenase / enoyl-CoA hydratase / 3-hydroxybutyryl-CoA epimerase: fadB.
* (S)-2-Methylbutanoyl-CoA <=> 2-Methylbut-2-enoyl-CoA. (S)-2-Methylbutanoyl-CoA + Acceptor <=> 2-Methylbut-2-enoyl-CoA + Reduced acceptor (R03172, EC 1.3.8.5). Catalysed by short-chain 2-methylacyl-CoA dehydrogenase: fadE19 (MPSD_39080).
* Links (S)-2-Methylbutanoyl-CoA and CoA. (S)-2-Methylbutanoyl-CoA + Enzyme N6-(dihydrolipoyl)lysine <=> CoA + [Dihydrolipoyllysine-residue (2-methylpropanoyl)transferase] S-(2-methylbutanoyl)dihydrolipoyllysine (R03174, EC 2.3.1.168). Catalysed by 2-oxoisovalerate dehydrogenase E2 component (dihydrolipoyl transacylase): bkdc (MPSD_39030).
* 5-Phosphoribosylamine <=> 5'-Phosphoribosylglycinamide. ATP + 5-Phosphoribosylamine + Glycine <=> ADP + Orthophosphate + 5'-Phosphoribosylglycinamide (R04144, EC 6.3.4.13). Catalysed by phosphoribosylamine---glycine ligase: purD (MPSD_51140).
* 5'-Phosphoribosylglycinamide <=> 5'-Phosphoribosyl-N-formylglycinamide. 10-Formyltetrahydrofolate + 5'-Phosphoribosylglycinamide <=> Tetrahydrofolate + 5'-Phosphoribosyl-N-formylglycinamide (R04325, EC 2.1.2.2). Catalysed by phosphoribosylglycinamide formyltransferase 1: purN (MPSD_46940).
* 5'-Phosphoribosyl-N-formylglycinamide <=> 2-(Formamido)-N1-(5'-phosphoribosyl)acetamidine. ATP + 5'-Phosphoribosyl-N-formylglycinamide + L-Glutamine + H2O <=> ADP + Orthophosphate + 2-(Formamido)-N1-(5'-phosphoribosyl)acetamidine + L-Glutamate (R04463, EC 6.3.5.3). Catalysed by phosphoribosylformylglycinamidine synthase subunit PurS: purS (MPSD_50850); phosphoribosylformylglycinamidine synthase subunit PurQ / glutaminase: purQ; phosphoribosylformylglycinamidine synthase subunit PurL: purL (MPSD_50720).
* 2-(Formamido)-N1-(5'-phosphoribosyl)acetamidine <=> Aminoimidazole ribotide. ATP + 2-(Formamido)-N1-(5'-phosphoribosyl)acetamidine <=> ADP + Orthophosphate + Aminoimidazole ribotide (R04208, EC 6.3.3.1). Catalysed by phosphoribosylformylglycinamidine cyclo-ligase: purM (MPSD_50640).
* Aminoimidazole ribotide <=> 5-Carboxyamino-1-(5-phospho-D-ribosyl)imidazole. ATP + Aminoimidazole ribotide + HCO3- <=> ADP + Orthophosphate + 5-Carboxyamino-1-(5-phospho-D-ribosyl)imidazole (R07404, EC 6.3.4.18). Catalysed by 5-(carboxyamino)imidazole ribonucleotide synthase: purK (MPSD_14370).
* 5-Carboxyamino-1-(5-phospho-D-ribosyl)imidazole <=> 1-(5-Phospho-D-ribosyl)-5-amino-4-imidazolecarboxylate (R07405, EC 5.4.99.18). Catalysed by 5-(carboxyamino)imidazole ribonucleotide mutase: purE (MPSD_14380).
* 1-(5-Phospho-D-ribosyl)-5-amino-4-imidazolecarboxylate <=> 1-(5'-Phosphoribosyl)-5-amino-4-(N-succinocarboxamide)-imidazole. ATP + 1-(5-Phospho-D-ribosyl)-5-amino-4-imidazolecarboxylate + L-Aspartate <=> ADP + Orthophosphate + 1-(5'-Phosphoribosyl)-5-amino-4-(N-succinocarboxamide)-imidazole (R04591, EC 6.3.2.6). Catalysed by phosphoribosylaminoimidazole-succinocarboxamide synthase: purC (MPSD_50980).
* 1-(5'-Phosphoribosyl)-5-amino-4-(N-succinocarboxamide)-imidazole <=> 1-(5'-Phosphoribosyl)-5-amino-4-imidazolecarboxamide. 1-(5'-Phosphoribosyl)-5-amino-4-(N-succinocarboxamide)-imidazole <=> Fumarate + 1-(5'-Phosphoribosyl)-5-amino-4-imidazolecarboxamide (R04559, EC 4.3.2.2). Catalysed by adenylosuccinate lyase: purB (MPSD_51060).
* 1-(5'-Phosphoribosyl)-5-amino-4-imidazolecarboxamide <=> 1-(5'-Phosphoribosyl)-5-formamido-4-imidazolecarboxamide. 10-Formyltetrahydrofolate + 1-(5'-Phosphoribosyl)-5-amino-4-imidazolecarboxamide <=> Tetrahydrofolate + 1-(5'-Phosphoribosyl)-5-formamido-4-imidazolecarboxamide (R04560, EC 2.1.2.3). Catalysed by phosphoribosylaminoimidazolecarboxamide formyltransferase / IMP cyclohydrolase: purH.
* 5'-Phosphoribosylglycinamide <=> 5'-Phosphoribosyl-N-formylglycinamide. Formate + ATP + 5'-Phosphoribosylglycinamide <=> ADP + Orthophosphate + 5'-Phosphoribosyl-N-formylglycinamide (R06974, EC 6.3.1.21). Catalysed by phosphoribosylglycinamide formyltransferase 2: purT (MPSD_07970).
* (2S,3S)-3-Hydroxy-2-methylbutanoyl-CoA <=> 2-Methylacetoacetyl-CoA. (2S,3S)-3-Hydroxy-2-methylbutanoyl-CoA + NAD+ <=> 2-Methylacetoacetyl-CoA + NADH + H+ (R04203, EC 1.1.1.35). Catalysed by 3-hydroxyacyl-CoA dehydrogenase / enoyl-CoA hydratase / 3-hydroxybutyryl-CoA epimerase: fadB.
* (2S,3S)-3-Hydroxy-2-methylbutanoyl-CoA <=> 2-Methylbut-2-enoyl-CoA. (2S,3S)-3-Hydroxy-2-methylbutanoyl-CoA <=> 2-Methylbut-2-enoyl-CoA + H2O (R04204, EC 4.2.1.17). Catalysed by enoyl-CoA hydratase: echA12, echA17, echA8; 3-hydroxyacyl-CoA dehydrogenase / enoyl-CoA hydratase / 3-hydroxybutyryl-CoA epimerase: fadB.
* 2-Octaprenyl-6-methoxy-1,4-benzoquinone <=> 2-Octaprenyl-3-methyl-6-methoxy-1,4-benzoquinone. 2-Octaprenyl-6-methoxy-1,4-benzoquinone + S-Adenosyl-L-methionine <=> 2-Octaprenyl-3-methyl-6-methoxy-1,4-benzoquinone + S-Adenosyl-L-homocysteine (R04990). Catalysed by demethylmenaquinone methyltransferase / 2-methoxy-6-polyprenyl-1,4-benzoquinol methylase: menG.
* 1,7-Dimethylxanthine <=> 5-Acetylamino-6-formylamino-3-methyluracil (R07940, EC 2.3.1.5). Catalysed by arylamine N-acetyltransferase: nat (MPSD_52550).
* dTDP-6-deoxy-beta-L-talose <=> dTDP-L-rhamnose (R10279, EC 5.1.3.25). Catalysed by dTDP-L-rhamnose 4-epimerase: galE3 (MPSD_10130).
* meso-2,3-Butanediol <=> (S)-Acetoin. meso-2,3-Butanediol + NAD+ <=> (S)-Acetoin + NADH + H+ (R10504, EC 1.1.1.-). Catalysed by (R,R)-butanediol dehydrogenase / meso-butanediol dehydrogenase / diacetyl reductase: gutB.
* Very-long-chain acyl-CoA <=> Very-long-chain alpha-carboxyacyl-CoA. ATP + Very-long-chain acyl-CoA + HCO3- <=> ADP + Orthophosphate + Very-long-chain alpha-carboxyacyl-CoA (R13256, EC 6.4.1.-). Catalysed by acetyl-CoA/propionyl-CoA/long-chain acyl-CoA carboxylase, biotin carboxylase, biotin carboxyl carrier protein: accA3; propionyl-CoA/long-chain acyl-CoA carboxylase carboxyl transferase subunit: accD5; acyl-CoA carboxylase epsilon subunit: MPSD_14320.
* Bilirubin <=> Biliverdin. Bilirubin + Oxidised coenzyme F420-(gamma-Glu)n <=> Biliverdin + Reduced coenzyme F420-(gamma-Glu)n (R12481, EC 1.3.98.-). Catalysed by F420H(2)-dependent biliverdin reductase: MPSD_31730.
* Links Long-chain (3R)-3-hydroxyacyl-[acyl-carrier protein] and Long-chain trans-2-enoyl-[acyl-carrier protein]. Long-chain (3R)-3-hydroxyacyl-[acyl-carrier protein] <=> Long-chain trans-2-enoyl-[acyl-carrier protein] + H2O (R13260, EC 4.2.1.-). Catalysed by meromycolic acid (3R)-3-hydroxyacyl-[acyl-carrier protein] dehydratase HadA: MPSD_11000; meromycolic acid (3R)-3-hydroxyacyl-[acyl-carrier protein] dehydratase HadB: hadB; meromycolic acid (3R)-3-hydroxyacyl-[acyl-carrier protein] dehydratase HadAB: MPSD_00990.
* Links Very-long-chain (3R)-3-hydroxyacyl-[acyl-carrier protein] and Very-long-chain 3-oxoacyl-[acyl-carrier protein]. Very-long-chain (3R)-3-hydroxyacyl-[acyl-carrier protein] + NADP+ <=> Very-long-chain 3-oxoacyl-[acyl-carrier protein] + NADPH + H+ (R13263, EC 1.1.1.-). Catalysed by meromycolic acid 3-oxoacyl-[acyl-carrier protein] reductase: fabG_1.
* Links Very-long-chain (3R)-3-hydroxyacyl-[acyl-carrier protein] and Very-long-chain trans-2-enoyl-[acyl-carrier protein]. Very-long-chain (3R)-3-hydroxyacyl-[acyl-carrier protein] <=> Very-long-chain trans-2-enoyl-[acyl-carrier protein] + H2O (R13264, EC 4.2.1.-). Catalysed by meromycolic acid (3R)-3-hydroxyacyl-[acyl-carrier protein] dehydratase HadA: MPSD_11000; meromycolic acid (3R)-3-hydroxyacyl-[acyl-carrier protein] dehydratase HadB: hadB; meromycolic acid (3R)-3-hydroxyacyl-[acyl-carrier protein] dehydratase HadAB: MPSD_00990.
* Links Very-long-chain acyl-[acyl-carrier protein] and Very-long-chain trans-2-enoyl-[acyl-carrier protein]. Very-long-chain acyl-[acyl-carrier protein] + NAD+ <=> Very-long-chain trans-2-enoyl-[acyl-carrier protein] + NADH + H+ (R13265, EC 1.3.1.118). Catalysed by meromycolic acid enoyl-[acyl-carrier protein] reductase: inhA.
* Meromycolic acid <=> Meromycoloyl-[acp Pks13]. ATP + Meromycolic acid + Acyl-carrier protein <=> AMP + Diphosphate + Meromycoloyl-[acp Pks13] (R13274, EC 6.2.1.-). Catalysed by fatty acyl-AMP ligase FadD32: fadD32 (MPSD_54910).
* Trehalose mycolic-beta-ketoester <=> Trehalose monomycolate. Trehalose monomycolate + NADP+ <=> Trehalose mycolic-beta-ketoester + NADPH + H+ (R13276). Catalysed by mycolic acid reductase: MPSD_39210.
* Trehalose monomycolate <=> Trehalose dimycolate + alpha,alpha-Trehalose. 2 Trehalose monomycolate <=> alpha,alpha-Trehalose + Trehalose dimycolate (R13277, EC 2.3.1.122). Catalysed by diacylglycerol O-acyltransferase / trehalose O-mycolyltransferase / mycolyltransferase Ag85: fbpC, fbpB, MPSD_47100, fbpA.
* UDP-glucose <=> D-Glucose 1-phosphate. UTP + D-Glucose 1-phosphate <=> Diphosphate + UDP-glucose (R00289, EC 2.7.7.9). Catalysed by UTP--glucose-1-phosphate uridylyltransferase: galU (MPSD_46740).
* UDP-glucose <=> Amylose. UDP-glucose + Amylose <=> UDP + Amylose (R00292, EC 2.4.1.11). Catalysed by glycogen synthase: MPSD_41600.
* D-Fructose <=> D-Fructose 6-phosphate. ATP + D-Fructose <=> ADP + D-Fructose 6-phosphate (R00760, EC 2.7.1.4). Catalysed by fructokinase: MPSD_47390.
* Sucrose <=> D-Fructose. Sucrose + H2O <=> D-Fructose + D-Glucose (R00801, EC 3.2.1.20). Catalysed by alpha-glucosidase: aglA (MPSD_38810).
* UDP-glucose <=> alpha,alpha'-Trehalose 6-phosphate. UDP-glucose + alpha-D-Glucose 6-phosphate <=> UDP + alpha,alpha'-Trehalose 6-phosphate (R02737, EC 2.4.1.15). Catalysed by trehalose 6-phosphate synthase: otsA (MPSD_51750).
* alpha,alpha'-Trehalose 6-phosphate <=> alpha,alpha-Trehalose. alpha,alpha'-Trehalose 6-phosphate + H2O <=> alpha,alpha-Trehalose + Orthophosphate (R02778, EC 3.1.3.12). Catalysed by trehalose 6-phosphate phosphatase: otsB (MPSD_13010).
* (S)-3-Methyl-2-oxopentanoic acid + Enzyme N6-(lipoyl)lysine <=> [Dihydrolipoyllysine-residue (2-methylpropanoyl)transferase] S-(2-methylbutanoyl)dihydrolipoyllysine + CO2 (R04225, EC 1.2.4.4). Catalysed by 2-oxoisovalerate dehydrogenase E1 component subunit alpha: bkdA (MPSD_39050); 2-oxoisovalerate dehydrogenase E1 component subunit beta: pdhB (MPSD_39040).
* Prephytoene diphosphate <=> all-trans-Phytoene + Diphosphate (R07270, EC 2.5.1.32). Catalysed by 15-cis-phytoene synthase: MPSD_49870.
* Enzyme N6-(dihydrolipoyl)lysine + NAD+ <=> Enzyme N6-(lipoyl)lysine + NADH + H+ (R07618, EC 1.8.1.4). Catalysed by dihydrolipoyl dehydrogenase: lpdC.
* Long-chain acyl-[acyl-carrier protein] + NAD+ <=> Long-chain trans-2-enoyl-[acyl-carrier protein] + NADH + H+ (R13261, EC 1.3.1.118). Catalysed by meromycolic acid enoyl-[acyl-carrier protein] reductase: inhA.

Other genes on the map:
* ppdK (MPSD_44710): pyruvate, orthophosphate dikinase [K01006; EC 2.7.9.1]
* fabH (MPSD_10100): mycobacterial beta-ketoacyl-[acyl-carrier protein] synthase III [K11608; EC 2.3.1.301]
* pks13 (MPSD_54900): polyketide synthase 13 [K12437]
* MPSD_37010: flavin reductase (NADH) [K21297; EC 1.5.1.36]

Modules complete in this genome:
* Valine/isoleucine biosynthesis, pyruvate => valine / 2-oxobutanoate => isoleucine (M00019)
* Cysteine biosynthesis, serine => cysteine (M00021)
* C10-C20 isoprenoid biosynthesis, bacteria (M00364)
* C10-C20 isoprenoid biosynthesis, archaea (M00365)
* Histidine biosynthesis, PRPP => histidine (M00026)
* Glyoxylate cycle (M00012)
* Pantothenate biosynthesis, valine/L-aspartate => pantothenate (M00119)
* Threonine biosynthesis, aspartate => homoserine => threonine (M00018)
* C5 isoprenoid biosynthesis, non-mevalonate pathway (M00096)
* Lycopene biosynthesis, geranylgeranyl-PP => lycopene (M00097)
* Leucine biosynthesis, 2-oxoisovalerate => 2-oxoisocaproate (M00432)
* Siroheme biosynthesis, glutamyl-tRNA => siroheme (M00846)
* dTDP-L-Rha biosynthesis, Glc-1P => dTDP-L-Rha (M00793)
* Ergothioneine biosynthesis, bacteria, histidine => ergothioneine (M01062)
* Ornithine-ammonia cycle (M00978)

Related pathways:
* Glycolysis / Gluconeogenesis; Citrate cycle (TCA cycle); Pentose phosphate pathway; Ascorbate and aldarate metabolism; Ubiquinone and other terpenoid-quinone biosynthesis; Arginine biosynthesis; Purine metabolism; Alanine, aspartate and glutamate metabolism; Glycine, serine and threonine metabolism; Monobactam biosynthesis; Cysteine and methionine metabolism; Valine, leucine and isoleucine degradation; Valine, leucine and isoleucine biosynthesis; Lysine biosynthesis; Carbapenem biosynthesis; Histidine metabolism; Tryptophan metabolism; Phenylalanine, tyrosine and tryptophan biosynthesis; Novobiocin biosynthesis; Cyanoamino acid metabolism; Starch and sucrose metabolism; Streptomycin biosynthesis; Polyketide sugar unit biosynthesis; Acarbose and validamycin biosynthesis; Glycerophospholipid metabolism; alpha-Linolenic acid metabolism; Glyoxylate and dicarboxylate metabolism; Butanoate metabolism; Riboflavin metabolism; Pantothenate and CoA biosynthesis; Porphyrin metabolism; Terpenoid backbone biosynthesis; Carotenoid biosynthesis; Biosynthesis of various plant secondary metabolites; Biosynthesis of siderophore group nonribosomal peptides; Biosynthesis of vancomycin group antibiotics; Biosynthesis of enediyne antibiotics
